One subsystem of AGORA2 Staphylococcus aureus subsp aureus JH1, a genome-scale metabolic model of Staphylococcus aureus subsp aureus JH1, version 2.01: 9 reactions and 6 genes.

reaction | equation | compartment | EC | gene rule | PMID
6-phospho-beta-galactosidase | Water + Lactose 6-phosphate ⇌ 6-Phospho-D-galactose + D-glucose | cytosol | 3.2.1.85 | - | -
6-phospho-beta-galactosidase | Water + Lactose 6-phosphate ⇌ 6-Phospho-D-galactose + beta D-glucose | cytosol | 3.2.1.85 | SAURJH1_RS12090 | -
galactose-6-phosphate isomerase | 6-Phospho-D-galactose ⇌ D-Tagatose 6-phosphate | cytosol | 5.3.1.26 | - | -
Galactitol-1-phosphate dehydrogenase | Galactitol 1-phosphate + Nicotinamide adenine dinucleotide ⇌ proton + Nicotinamide adenine dinucleotide - reduced + D-Tagatose 6-phosphate | cytosol | 1.1.1.251 | SAURJH1_RS01230 | -
Galactokinase | ATP + D-Galactose → ADP + D-galactopyranose 1-phosphate + proton | cytosol | 2.7.1.6 | - | -
UDPglucose-Hexose-1-Phosphate Uridylyltransferase | D-galactopyranose 1-phosphate + UDPglucose ⇌ D-Glucose 1-phosphate + UDP-D-galactose(2-) | cytosol | 2.7.7.12 | - | -
UTP-Glucose-1-Phosphate Uridylyltransferase | D-Glucose 1-phosphate + proton + UTP ⇌ Diphosphate + UDPglucose | cytosol | 2.7.7.9 | SAURJH1_RS13745 | -
UDPglucose 4-Epimerase | UDPglucose ⇌ UDP-D-galactose(2-) | cytosol | 5.1.3.2 | SAURJH1_RS00780 or SAURJH1_RS00605 | -
Tagatose-bisphosphate aldolase | D-Tagatose 1,6-biphosphate ⇌ Dihydroxyacetone phosphate + Glyceraldehyde 3-phosphate | cytosol | 4.1.2.40 | SAURJH1_RS12105 | -

Genes: SAURJH1_RS12090, SAURJH1_RS13745, SAURJH1_RS01230, SAURJH1_RS12105, SAURJH1_RS00780, SAURJH1_RS00605

Subsystem: Galactose metabolism